Path2Models BMID000000141544: Biosynthesis of unsaturated fatty acids
Organism: Enterobacter sp. (strain 638)
10 reactions and 15 genes.
The model assigns no subsystems; reactions are grouped by the KEGG pathway of their KEGG reaction, so a group may be only a fragment of its pathway. Arrows are two-way because the pipeline did not curate directions.

- H(+) + NADH(2-) + (2E)-Octadecenoyl-[acp] ⇌ Octadecanoyl-[acyl-carrier protein] + NAD(+) in the intracellular. R07765 (EC 1.3.1.93), encoded by Ent638_2178.
- H2O + (2E)-Octadecenoyl-[acp] ⇌ 3-Hydroxyoctadecanoyl-[acp] in the intracellular. R07764 (EC 4.2.1.134), encoded by Ent638_0718.
- H(+) + 3-Oxostearoyl-[acp] + NADPH ⇌ 3-Hydroxyoctadecanoyl-[acp] + NADP(+) in the intracellular. R07763 (EC 1.1.1.100), encoded by Ent638_1608 or Ent638_2516 or Ent638_3898.
- H(+) + 3-oxooctadecanoyl-CoA(4-) + NADPH ⇌ 3-hydroxyoctadecanoyl-CoA(4-) + NADP(+) in the intracellular. R07759 (EC 1.1.1.-, 1.1.1.211, 1.1.1.330), encoded by Ent638_1608 or Ent638_2516 or Ent638_3898.
- CO(2) + 3-Oxostearoyl-[acp] + holo-[acyl-carrier protein] ⇌ carboxyacetyl-[acyl-carrier protein] + palmitoyl-[acyl-carrier protein] in the intracellular. R07762 (EC 2.3.1.179, 2.3.1.199, 2.3.1.41), encoded by Ent638_1610 or Ent638_3899 or Ent638_2871 or Ent638_3896.
- H2O + (2E,6Z,9Z,12Z,15Z,18Z)-Tetracosahexa-2,6,9,12,15,18-enoyl-CoA ⇌ (6Z,9Z,12Z,15Z,18Z)-3-Hydroxytetracosapenta-6,9,12,15,18-enoyl-CoA in the intracellular. R07951 (EC 4.2.1.-), encoded by Ent638_2881 or Ent638_3949.
- H2O + palmitoyl-CoA ⇌ H(+) + palmitate + CoA in the intracellular. Palmitoyl-CoA hydrolase (EC 3.1.2.2, 3.1.2.22), encoded by Ent638_2286 or Ent638_0920 or Ent638_0968 or Ent638_2375.
- H2O + stearoyl-CoA(4-) ⇌ H(+) + CoA + stearate in the intracellular. Stearoyl-CoA hydrolase (EC 3.1.2.2, 3.1.2.20), encoded by Ent638_0920 or Ent638_0968.
- H2O + oleoyl-CoA(4-) ⇌ H(+) + CoA + oleate in the intracellular. Oleoyl-CoA hydrolase (EC 3.1.2.-, 3.1.2.2, 3.1.2.20), encoded by Ent638_0920 or Ent638_0968.
- H2O + (2E,6Z,9Z,12Z,15Z,18Z,21Z)-Tetracosahepta-2,6,9,12,15,18,21-enoyl- CoA ⇌ (6Z,9Z,12Z,15Z,18Z,21Z)-3-Hydroxytetracosahexa-6,9,12,15,18,21- enoyl-CoA in the intracellular. R07935 (EC 4.2.1.-, 4.2.1.74), encoded by Ent638_2881 or Ent638_3949.

Genes: Ent638_2178, Ent638_0718, Ent638_1610, Ent638_3899, Ent638_2871, Ent638_3896, Ent638_1608, Ent638_2516, Ent638_3898, Ent638_2881, Ent638_3949, Ent638_2286, Ent638_0920, Ent638_0968, Ent638_2375